A KEGG organism pathway
Organism: Bifidobacterium animalis subsp. animalis ATCC 25527 (Prokaryotes > Bacteria > Actinomycetota > Bifidobacterium)
The steps and any description are KEGG's general ones. This genome's genes are matched to them by orthology.

## Reaction sequence 1
1. Glycerone phosphate <=> D-Glyceraldehyde 3-phosphate. D-Glyceraldehyde 3-phosphate <=> Glycerone phosphate (R01015, EC 5.3.1.1). Catalysed by triosephosphate isomerase (TIM): tpiA (BANAN_04205).
2. D-Glyceraldehyde 3-phosphate <=> 3-Phospho-D-glyceroyl phosphate. D-Glyceraldehyde 3-phosphate + Orthophosphate + NAD+ <=> 3-Phospho-D-glyceroyl phosphate + NADH + H+ (R01061, EC 1.2.1.12). Catalysed by glyceraldehyde 3-phosphate dehydrogenase (phosphorylating): BANAN_05725.
3. 3-Phospho-D-glyceroyl phosphate <=> 3-Phospho-D-glycerate. ATP + 3-Phospho-D-glycerate <=> ADP + 3-Phospho-D-glyceroyl phosphate (R01512, EC 2.7.2.3). Catalysed by phosphoglycerate kinase: pgk (BANAN_04210).
4. 3-Phospho-D-glycerate <=> 2-Phospho-D-glycerate. 2-Phospho-D-glycerate <=> 3-Phospho-D-glycerate (R01518, EC 5.4.2.11). Catalysed by 2,3-bisphosphoglycerate-dependent phosphoglycerate mutase: BANAN_03710, gpmA (BANAN_02325).
5. 2-Phospho-D-glycerate <=> Phosphoenolpyruvate. 2-Phospho-D-glycerate <=> Phosphoenolpyruvate + H2O (R00658, EC 4.2.1.11). Catalysed by enolase 1/2/3: eno (BANAN_05015).
6. Phosphoenolpyruvate => Pyruvate. ATP + Pyruvate <=> ADP + Phosphoenolpyruvate (R00200, EC 2.7.1.40). Catalysed by pyruvate kinase: BANAN_04855.

## Reaction sequence 2 (genes listed for only part of it)
1. alpha-D-Glucose => alpha-D-Glucose 6-phosphate. Polyphosphate + alpha-D-Glucose <=> Polyphosphate + alpha-D-Glucose 6-phosphate (R02189, EC 2.7.1.63). Catalysed by polyphosphate glucokinase: BANAN_03435.
2. alpha-D-Glucose 6-phosphate <=> D-Fructose 6-phosphate (R13199, EC 5.3.1.9). Catalysed by glucose-6-phosphate isomerase: pgi (BANAN_01525).
3. D-Fructose 6-phosphate => D-Fructose 1,6-bisphosphate. Reaction R00756 or R05805. No gene is listed for this step.
4. D-Fructose 1,6-bisphosphate <=> Glycerone phosphate + D-Glyceraldehyde 3-phosphate (R01068, EC 4.1.2.13). Catalysed by fructose-bisphosphate aldolase, class II: BANAN_00645.
5. Glycerone phosphate <=> D-Glyceraldehyde 3-phosphate. Reaction R01015 (tpiA), as in step 1 of reaction sequence 1.
6. D-Glyceraldehyde 3-phosphate <=> 3-Phospho-D-glyceroyl phosphate. Reaction R01061 (BANAN_05725), as in step 2 of reaction sequence 1.
7. 3-Phospho-D-glyceroyl phosphate <=> 3-Phospho-D-glycerate. Reaction R01512 (pgk), as in step 3 of reaction sequence 1.
8. 3-Phospho-D-glycerate <=> 2-Phospho-D-glycerate. Reaction R01518 (BANAN_03710, gpmA), as in step 4 of reaction sequence 1.
9. 2-Phospho-D-glycerate <=> Phosphoenolpyruvate. Reaction R00658 (eno), as in step 5 of reaction sequence 1.
10. Phosphoenolpyruvate => Pyruvate. Reaction R00200 (BANAN_04855), as in step 6 of reaction sequence 1.

## Further reactions
* Enzyme N6-(dihydrolipoyl)lysine <=> Enzyme N6-(lipoyl)lysine. Enzyme N6-(dihydrolipoyl)lysine + NAD+ <=> Enzyme N6-(lipoyl)lysine + NADH + H+ (R07618, EC 1.8.1.4). Catalysed by dihydrolipoyl dehydrogenase: BANAN_03480.
* alpha-D-Glucose <=> beta-D-Glucose (R01602, EC 5.1.3.3). Catalysed by aldose 1-epimerase: BANAN_05740.
* beta-D-Glucose => beta-D-Glucose 6-phosphate. Polyphosphate + beta-D-Glucose <=> Polyphosphate + beta-D-Glucose 6-phosphate (R02187, EC 2.7.1.63). Catalysed by polyphosphate glucokinase: BANAN_03435.
* alpha-D-Glucose 6-phosphate <=> beta-D-Glucose 6-phosphate (R02739, EC 5.3.1.9). Catalysed by glucose-6-phosphate isomerase: pgi.
* alpha-D-Glucose 6-phosphate <=> beta-D-Fructose 6-phosphate (R02740, EC 5.3.1.9). Catalysed by glucose-6-phosphate isomerase: pgi.
* (S)-Lactate <=> Pyruvate. (S)-Lactate + NAD+ <=> Pyruvate + NADH + H+ (R00703, EC 1.1.1.27). Catalysed by L-lactate dehydrogenase: BANAN_05930, BANAN_01665.
* Ethanol <=> Acetaldehyde. Ethanol + NAD+ <=> Acetaldehyde + NADH + H+ (R00754, EC 1.1.1.1). Catalysed by acetaldehyde dehydrogenase / alcohol dehydrogenase: BANAN_01985.
* D-Glucose 1-phosphate <=> alpha-D-Glucose 6-phosphate (R00959, EC 5.4.2.2). Catalysed by phosphoglucomutase: BANAN_02210.

This pathway is Glycolysis / Gluconeogenesis - Bifidobacterium animalis subsp. animalis ATCC 25527.
KEGG pathway bni00010
Class: Metabolism > Carbohydrate metabolism

Glycolysis is the process of converting glucose into pyruvate and generating small amounts of ATP (energy) and NADH (reducing power). It is a central pathway that produces important precursor metabolites: six-carbon compounds of glucose-6P and fructose-6P and three-carbon compounds of glycerone-P, glyceraldehyde-3P, glycerate-3P, phosphoenolpyruvate, and pyruvate. Acetyl-CoA, another important precursor metabolite, is produced by oxidative decarboxylation of pyruvate. When the enzyme genes of this pathway are examined in completely sequenced genomes, the reaction steps of three-carbon compounds from glycerone-P to pyruvate form a conserved core module, which is found in almost all organisms and which sometimes contains operon structures in bacterial genomes. Gluconeogenesis is a synthesis pathway of glucose from noncarbohydrate precursors. It is essentially a reversal of glycolysis with minor variations of alternative paths.

## Modules complete in this genome
* Glycolysis, core module involving three-carbon compounds (M00002)
